A KEGG organism pathway
Organism: Azoarcus sp. DN11 (Prokaryotes > Bacteria > Betaproteobacteria > Azoarcus)
The steps and any description are KEGG's general ones. This genome's genes are matched to them by orthology.

Reaction sequence 1
Step 1: 5-Phospho-alpha-D-ribose 1-diphosphate + L-Glutamine => 5-Phosphoribosylamine. 5-Phosphoribosylamine + Diphosphate + L-Glutamate <=> L-Glutamine + 5-Phospho-alpha-D-ribose 1-diphosphate + H2O (R01072, EC 2.4.2.14). Catalysed by amidophosphoribosyltransferase: CDA09_16395.
Step 2: 5-Phosphoribosylamine => 5'-Phosphoribosylglycinamide. ATP + 5-Phosphoribosylamine + Glycine <=> ADP + Orthophosphate + 5'-Phosphoribosylglycinamide (R04144, EC 6.3.4.13). Catalysed by phosphoribosylamine---glycine ligase: CDA09_04995.
Step 3: 5'-Phosphoribosylglycinamide => 5'-Phosphoribosyl-N-formylglycinamide. 10-Formyltetrahydrofolate + 5'-Phosphoribosylglycinamide <=> Tetrahydrofolate + 5'-Phosphoribosyl-N-formylglycinamide (R04325, EC 2.1.2.2). Catalysed by phosphoribosylglycinamide formyltransferase 1: CDA09_17230.
Step 4: 5'-Phosphoribosyl-N-formylglycinamide => 2-(Formamido)-N1-(5'-phosphoribosyl)acetamidine. ATP + 5'-Phosphoribosyl-N-formylglycinamide + L-Glutamine + H2O <=> ADP + Orthophosphate + 2-(Formamido)-N1-(5'-phosphoribosyl)acetamidine + L-Glutamate (R04463, EC 6.3.5.3). Catalysed by phosphoribosylformylglycinamidine synthase: CDA09_12465.
Step 5: 2-(Formamido)-N1-(5'-phosphoribosyl)acetamidine => Aminoimidazole ribotide. ATP + 2-(Formamido)-N1-(5'-phosphoribosyl)acetamidine <=> ADP + Orthophosphate + Aminoimidazole ribotide (R04208, EC 6.3.3.1). Catalysed by phosphoribosylformylglycinamidine cyclo-ligase: CDA09_06230.
Step 6: Aminoimidazole ribotide => 5-Carboxyamino-1-(5-phospho-D-ribosyl)imidazole. ATP + Aminoimidazole ribotide + HCO3- <=> ADP + Orthophosphate + 5-Carboxyamino-1-(5-phospho-D-ribosyl)imidazole (R07404, EC 6.3.4.18). Catalysed by 5-(carboxyamino)imidazole ribonucleotide synthase: CDA09_06955.
Step 7: 5-Carboxyamino-1-(5-phospho-D-ribosyl)imidazole <=> 1-(5-Phospho-D-ribosyl)-5-amino-4-imidazolecarboxylate (R07405, EC 5.4.99.18). Catalysed by 5-(carboxyamino)imidazole ribonucleotide mutase: purE (CDA09_06950).
Step 8: 1-(5-Phospho-D-ribosyl)-5-amino-4-imidazolecarboxylate <=> 1-(5'-Phosphoribosyl)-5-amino-4-(N-succinocarboxamide)-imidazole. ATP + 1-(5-Phospho-D-ribosyl)-5-amino-4-imidazolecarboxylate + L-Aspartate <=> ADP + Orthophosphate + 1-(5'-Phosphoribosyl)-5-amino-4-(N-succinocarboxamide)-imidazole (R04591, EC 6.3.2.6). Catalysed by phosphoribosylaminoimidazole-succinocarboxamide synthase: CDA09_05100.
Step 9: 1-(5'-Phosphoribosyl)-5-amino-4-(N-succinocarboxamide)-imidazole <=> 1-(5'-Phosphoribosyl)-5-amino-4-imidazolecarboxamide. 1-(5'-Phosphoribosyl)-5-amino-4-(N-succinocarboxamide)-imidazole <=> Fumarate + 1-(5'-Phosphoribosyl)-5-amino-4-imidazolecarboxamide (R04559, EC 4.3.2.2). Catalysed by adenylosuccinate lyase: CDA09_18115.
Step 10: 1-(5'-Phosphoribosyl)-5-amino-4-imidazolecarboxamide => 1-(5'-Phosphoribosyl)-5-formamido-4-imidazolecarboxamide. 10-Formyltetrahydrofolate + 1-(5'-Phosphoribosyl)-5-amino-4-imidazolecarboxamide <=> Tetrahydrofolate + 1-(5'-Phosphoribosyl)-5-formamido-4-imidazolecarboxamide (R04560, EC 2.1.2.3). Catalysed by phosphoribosylaminoimidazolecarboxamide formyltransferase / IMP cyclohydrolase: CDA09_05000.
Step 11: 1-(5'-Phosphoribosyl)-5-formamido-4-imidazolecarboxamide <=> IMP. IMP + H2O <=> 1-(5'-Phosphoribosyl)-5-formamido-4-imidazolecarboxamide (R01127, EC 3.5.4.10). Catalysed by phosphoribosylaminoimidazolecarboxamide formyltransferase / IMP cyclohydrolase: CDA09_05000.

Reaction sequence 2
Step 1: IMP => Xanthosine 5'-phosphate. IMP + NAD+ + H2O <=> Xanthosine 5'-phosphate + NADH + H+ (R01130, EC 1.1.1.205). Catalysed by IMP dehydrogenase: CDA09_13080.
Step 2: Xanthosine 5'-phosphate => GMP. ATP + Xanthosine 5'-phosphate + Ammonia <=> AMP + Diphosphate + GMP (R01230, EC 6.3.5.2). Catalysed by GMP synthase (glutamine-hydrolysing): CDA09_13075. Alternatively: ATP + Xanthosine 5'-phosphate + L-Glutamine + H2O <=> AMP + Diphosphate + GMP + L-Glutamate (R01231, EC 6.3.5.2). Catalysed by GMP synthase (glutamine-hydrolysing): CDA09_13075.
Step 3: GMP <=> GDP. ATP + GMP <=> ADP + GDP (R00332, EC 2.7.4.8). Catalysed by guanylate kinase: CDA09_01200.
Step 4: GDP <=> GTP. ATP + GDP <=> ADP + GTP (R00330, EC 2.7.4.6). Catalysed by nucleoside-diphosphate kinase: CDA09_04400.

Reaction sequence 3
Step 1: IMP => N6-(1,2-Dicarboxyethyl)-AMP. GTP + IMP + L-Aspartate <=> GDP + Orthophosphate + N6-(1,2-Dicarboxyethyl)-AMP (R01135, EC 6.3.4.4). Catalysed by adenylosuccinate synthase: CDA09_04475.
Step 2: N6-(1,2-Dicarboxyethyl)-AMP => AMP. N6-(1,2-Dicarboxyethyl)-AMP <=> Fumarate + AMP (R01083, EC 4.3.2.2). Catalysed by adenylosuccinate lyase: CDA09_18115.
Step 3: AMP <=> ADP. ATP + AMP <=> 2 ADP (R00127, EC 2.7.4.3). Catalysed by adenylate kinase: CDA09_05965.
Step 4: ADP <=> ATP. ATP + NDP <=> ADP + Nucleoside triphosphate (R00331, EC 2.7.4.6). Catalysed by nucleoside-diphosphate kinase: CDA09_04400.

Reaction sequence 4
Step 1: ADP => dADP. dADP + Thioredoxin disulfide + H2O <=> Thioredoxin + ADP (R02017, EC 1.17.4.1). Catalysed by ribonucleoside-diphosphate reductase alpha chain: CDA09_16155.
Step 2: dADP <=> dATP. ATP + dADP <=> ADP + dATP (R01137, EC 2.7.4.6). Catalysed by nucleoside-diphosphate kinase: CDA09_04400.
Step 3: New starting compound: GDP => dGDP. dGDP + Thioredoxin disulfide + H2O <=> GDP + Thioredoxin (R02019, EC 1.17.4.1). Catalysed by ribonucleoside-diphosphate reductase alpha chain: CDA09_16155.
Step 4: dGDP <=> dGTP. ATP + dGDP <=> ADP + dGTP (R01857, EC 2.7.4.6). Catalysed by nucleoside-diphosphate kinase: CDA09_04400.
Step 5: New starting compound: CDP => dCDP. dCDP + Thioredoxin disulfide + H2O <=> Thioredoxin + CDP (R02024, EC 1.17.4.1). Catalysed by ribonucleoside-diphosphate reductase alpha chain: CDA09_16155.
Step 6: dCDP => dCTP. ATP + dCDP <=> ADP + dCTP (R02326, EC 2.7.4.6). Catalysed by nucleoside-diphosphate kinase: CDA09_04400.
Step 7: New starting compound: UDP => dUDP. dUDP + Thioredoxin disulfide + H2O <=> Thioredoxin + UDP (R02018, EC 1.17.4.1). Catalysed by ribonucleoside-diphosphate reductase alpha chain: CDA09_16155.
Step 8: dUDP => dUTP. ATP + dUDP <=> ADP + dUTP (R02331, EC 2.7.4.6). Catalysed by nucleoside-diphosphate kinase: CDA09_04400.

Reaction sequence 5 (genes listed for only part of it)
Step 1: AMP => IMP. Reaction R00181. No gene is listed for this step.
Step 2: IMP => Inosine. IMP + H2O <=> Inosine + Orthophosphate (R01126, EC 3.1.3.5). Catalysed by 5'/3'-nucleotidase: CDA09_17425.
Step 3: From the substrate of step 1: AMP => Adenosine. AMP + H2O <=> Adenosine + Orthophosphate (R00183, EC 3.1.3.5). Catalysed by 5'/3'-nucleotidase: CDA09_17425.
Step 4: Adenosine => Inosine. Adenosine + H2O <=> Inosine + Ammonia (R01560, EC 3.5.4.4). Catalysed by purine-nucleoside/S-methyl-5'-thioadenosine phosphorylase / adenosine deaminase: CDA09_16595.
Step 5: Inosine <=> Hypoxanthine. Inosine + Orthophosphate <=> Hypoxanthine + alpha-D-Ribose 1-phosphate (R01863, EC 2.4.2.1). Catalysed by purine-nucleoside/S-methyl-5'-thioadenosine phosphorylase / adenosine deaminase: CDA09_16595; purine/pyrimidine-nucleoside phosphorylase: CDA09_06020.
Step 6: Hypoxanthine => Xanthine. Reaction R01768 or R01769. No gene is listed for this step.
Step 7: Xanthine => Urate. Reaction R02103 or R02107. No gene is listed for this step.

Reaction sequence 6 (genes listed for only part of it)
Step 1: GMP => Guanosine. GMP + H2O <=> Guanosine + Orthophosphate (R01227, EC 3.1.3.5). Catalysed by 5'/3'-nucleotidase: CDA09_17425.
Step 2: Guanosine <=> Guanine. Guanosine + Orthophosphate <=> Guanine + alpha-D-Ribose 1-phosphate (R02147, EC 2.4.2.1). Catalysed by purine-nucleoside/S-methyl-5'-thioadenosine phosphorylase / adenosine deaminase: CDA09_16595; purine/pyrimidine-nucleoside phosphorylase: CDA09_06020.
Step 3: Guanine => Xanthine. Guanine + H2O <=> Xanthine + Ammonia (R01676, EC 3.5.4.3). Catalysed by guanine deaminase: guaD (CDA09_05680).
Step 4: Xanthine => Urate. Reaction R02103 or R02107. No gene is listed for this step.

Further reactions
* D-Ribose 5-phosphate => 5-Phospho-alpha-D-ribose 1-diphosphate. ATP + D-Ribose 5-phosphate <=> AMP + 5-Phospho-alpha-D-ribose 1-diphosphate (R01049, EC 2.7.6.1). Catalysed by ribose-phosphate pyrophosphokinase: CDA09_04025, CDA09_21145.
* 1-(5'-Phosphoribosyl)-5-amino-4-imidazolecarboxamide <=> 5-Amino-4-imidazolecarboxyamide. 1-(5'-Phosphoribosyl)-5-amino-4-imidazolecarboxamide + Diphosphate <=> 5-Amino-4-imidazolecarboxyamide + 5-Phospho-alpha-D-ribose 1-diphosphate (R04378, EC 2.4.2.7). Catalysed by adenine phosphoribosyltransferase: CDA09_19685.
* AMP => Adenine. AMP + H2O <=> Adenine + D-Ribose 5-phosphate (R00182, EC 3.2.2.4). Catalysed by pyrimidine/purine-5'-nucleotide nucleosidase: CDA09_12955.
* Hypoxanthine => IMP. IMP + Diphosphate <=> Hypoxanthine + 5-Phospho-alpha-D-ribose 1-diphosphate (R01132, EC 2.4.2.8). Catalysed by hypoxanthine phosphoribosyltransferase: CDA09_20985.
* dAMP <=> dADP. ATP + dAMP <=> ADP + dADP (R01547, EC 2.7.4.3). Catalysed by adenylate kinase: CDA09_05965.
* dAMP <=> Deoxyadenosine. dAMP + H2O <=> Deoxyadenosine + Orthophosphate (R02088, EC 3.1.3.5, 3.1.3.89). Catalysed by 5'/3'-nucleotidase: CDA09_17425; 5'-nucleotidase: CDA09_14225.
* AMP <=> Adenine. AMP + Diphosphate <=> Adenine + 5-Phospho-alpha-D-ribose 1-diphosphate (R00190, EC 2.4.2.7). Catalysed by adenine phosphoribosyltransferase: CDA09_19685.
* Adenosine <=> AMP. ATP + Adenosine <=> ADP + AMP (R00185, EC 2.7.1.20). Catalysed by adenosine kinase: CDA09_18320.
* Adenosine <=> Adenine. Adenosine + Orthophosphate <=> Adenine + alpha-D-Ribose 1-phosphate (R01561, EC 2.4.2.1). Catalysed by purine-nucleoside/S-methyl-5'-thioadenosine phosphorylase / adenosine deaminase: CDA09_16595; purine/pyrimidine-nucleoside phosphorylase: CDA09_06020.
* Xanthine => Xanthosine 5'-phosphate. Xanthosine 5'-phosphate + Diphosphate <=> Xanthine + 5-Phospho-alpha-D-ribose 1-diphosphate (R02142, EC 2.4.2.8). Catalysed by hypoxanthine phosphoribosyltransferase: CDA09_20985.
* Xanthosine 5'-phosphate => Xanthosine. Xanthosine 5'-phosphate + H2O <=> Xanthosine + Orthophosphate (R02719, EC 3.1.3.5). Catalysed by 5'/3'-nucleotidase: CDA09_17425.
* Xanthosine <=> Xanthine. Xanthosine + Orthophosphate <=> Xanthine + alpha-D-Ribose 1-phosphate (R02297, EC 2.4.2.1). Catalysed by purine/pyrimidine-nucleoside phosphorylase: CDA09_06020.
* (S)-Allantoin <=> (R)(-)-Allantoin (R03925, EC 5.1.99.3). Catalysed by allantoin racemase: CDA09_08665.
* Urea => HCO3- + Ammonia. Urea + 2 H2O <=> HCO3- + 2 Ammonia (R13420, EC 3.5.1.5). Catalysed by urease subunit alpha: ureC (CDA09_22945); urease subunit beta: CDA09_22950; urease subunit gamma: ureA (CDA09_22955).
* ADP => P1,P4-Bis(5'-adenosyl)tetraphosphate. ADP + ATP <=> Orthophosphate + P1,P4-Bis(5'-adenosyl)tetraphosphate (R00126, EC 2.7.7.53). Catalysed by sulfate adenylyltransferase (ADP) / ATP adenylyltransferase: CDA09_15900.
* P1,P4-Bis(5'-adenosyl)tetraphosphate => ADP. P1,P4-Bis(5'-adenosyl)tetraphosphate + H2O <=> 2 ADP (R00125, EC 3.6.1.41). Catalysed by bis(5'-nucleosyl)-tetraphosphatase (symmetrical): CDA09_18340.
* ATP => 3',5'-Cyclic AMP. ATP <=> 3',5'-Cyclic AMP + Diphosphate (R00089, EC 4.6.1.1). Catalysed by adenylate cyclase: CDA09_08235, CDA09_13245.
* 3',5'-Cyclic AMP => AMP. 3',5'-Cyclic AMP + H2O <=> AMP (R00191, EC 3.1.4.53). Catalysed by 3',5'-cyclic-AMP phosphodiesterase: CDA09_15845.
* Guanine => GMP. GMP + Diphosphate <=> Guanine + 5-Phospho-alpha-D-ribose 1-diphosphate (R01229, EC 2.4.2.8). Catalysed by hypoxanthine phosphoribosyltransferase: CDA09_20985.
* dGTP => dGMP. dGTP + H2O <=> dGMP + Diphosphate (R01855, EC 3.6.1.-). Catalysed by XTP/dITP diphosphohydrolase: rdgB (CDA09_21330).
* dGMP <=> Deoxyguanosine. dGMP + H2O <=> Deoxyguanosine + Orthophosphate (R01968, EC 3.1.3.5, 3.1.3.89). Catalysed by 5'/3'-nucleotidase: CDA09_17425; 5'-nucleotidase: CDA09_14225.
* dGMP <=> dGDP. ATP + dGMP <=> ADP + dGDP (R02090, EC 2.7.4.8). Catalysed by guanylate kinase: CDA09_01200.
* N6-Succino-2-amino-2'-deoxyadenylate => dZMP. N6-Succino-2-amino-2'-deoxyadenylate <=> dZMP + Fumarate (R12851, EC 4.3.2.2). Catalysed by adenylosuccinate lyase: CDA09_18115.
* dZMP => dZDP. dZMP + ATP <=> dZDP + ADP (R12852, EC 2.7.4.8). Catalysed by guanylate kinase: CDA09_01200.
* dZDP => dZTP. dZDP + ATP <=> dZTP + ADP (R12853, EC 2.7.4.6). Catalysed by nucleoside-diphosphate kinase: CDA09_04400.
* dGTP => Deoxyguanosine. dGTP + H2O <=> Deoxyguanosine + Triphosphate (R01856, EC 3.1.5.1). Catalysed by dGTPase: CDA09_20315.
* GTP => Guanosine 3'-diphosphate 5'-triphosphate. ATP + GTP <=> AMP + Guanosine 3'-diphosphate 5'-triphosphate (R00429, EC 2.7.6.5). Catalysed by GTP pyrophosphokinase: CDA09_12810; GTP diphosphokinase / guanosine-3',5'-bis(diphosphate) 3'-diphosphatase: CDA09_01210.
* Guanosine 3'-diphosphate 5'-triphosphate <=> Guanosine 3',5'-bis(diphosphate). Guanosine 3'-diphosphate 5'-triphosphate + H2O <=> Guanosine 3',5'-bis(diphosphate) + Orthophosphate (R03409, EC 3.6.1.11, 3.6.1.40). Catalysed by exopolyphosphatase / guanosine-5'-triphosphate,3'-diphosphate pyrophosphatase: ppx (CDA09_12800).
* Guanosine 3',5'-bis(diphosphate) <=> GDP. Guanosine 3',5'-bis(diphosphate) + H2O <=> GDP + Diphosphate (R00336, EC 3.1.7.2). Catalysed by GTP diphosphokinase / guanosine-3',5'-bis(diphosphate) 3'-diphosphatase: CDA09_01210.
* GTP => 3',5'-Cyclic GMP. GTP <=> 3',5'-Cyclic GMP + Diphosphate (R00434, EC 4.6.1.1). Catalysed by adenylate cyclase: CDA09_08235, CDA09_13245.
* IDP <=> ITP. ATP + IDP <=> ADP + ITP (R00722, EC 2.7.4.6). Catalysed by nucleoside-diphosphate kinase: CDA09_04400.
* ITP => IMP. ITP + H2O <=> IMP + Diphosphate (R00720, EC 3.6.1.66). Catalysed by XTP/dITP diphosphohydrolase: rdgB.
* ADP-ribose => D-Ribose 5-phosphate. ADP-ribose + H2O <=> AMP + D-Ribose 5-phosphate (R01054, EC 3.6.1.13, 3.6.1.-). Catalysed by ADP-ribose diphosphatase: CDA09_16160.
* alpha-D-Ribose 1-phosphate <=> D-Ribose 5-phosphate (R01057, EC 5.4.2.2). Catalysed by phosphomannomutase / phosphoglucomutase: CDA09_05385.
* XTP => Xanthosine 5'-phosphate. XTP + H2O <=> Xanthosine 5'-phosphate + Diphosphate (R02720, EC 3.6.1.66). Catalysed by XTP/dITP diphosphohydrolase: rdgB.
* dIDP <=> dITP. ATP + dIDP <=> ADP + dITP (R03530, EC 2.7.4.6). Catalysed by nucleoside-diphosphate kinase: CDA09_04400.
* dITP => 2'-Deoxyinosine 5'-phosphate. dITP + H2O <=> 2'-Deoxyinosine 5'-phosphate + Diphosphate (R03531, EC 3.6.1.66). Catalysed by XTP/dITP diphosphohydrolase: rdgB.
* 3'-AMP => Adenosine. 3'-AMP + H2O <=> Adenosine + Orthophosphate (R01562, EC 3.1.3.6). Catalysed by 5'/3'-nucleotidase: CDA09_17425.
* Guanosine 3'-phosphate => Guanosine. Guanosine 3'-phosphate + H2O <=> Guanosine + Orthophosphate (R02148, EC 3.1.3.6). Catalysed by 5'/3'-nucleotidase: CDA09_17425.
* Sulfate => Adenylyl sulfate. ATP + Sulfate <=> Diphosphate + Adenylyl sulfate (R00529, EC 2.7.7.4). Catalysed by bifunctional enzyme CysN/CysC: CDA09_04915; sulfate adenylyltransferase subunit 1: CDA09_20625; sulfate adenylyltransferase subunit 2: CDA09_04920, CDA09_20620.
* Adenylyl sulfate => 3'-Phosphoadenylyl sulfate. ATP + Adenylyl sulfate <=> ADP + 3'-Phosphoadenylyl sulfate (R00509, EC 2.7.1.25). Catalysed by bifunctional enzyme CysN/CysC: CDA09_04915.
* Adenylyl sulfate => P1,P4-Bis(5'-adenosyl)tetraphosphate. Adenylyl sulfate + ATP <=> Sulfate + P1,P4-Bis(5'-adenosyl)tetraphosphate (R01618, EC 2.7.7.53). Catalysed by sulfate adenylyltransferase (ADP) / ATP adenylyltransferase: CDA09_15900.

This pathway is Purine metabolism - Azoarcus sp. DN11.
KEGG pathway azd00230
Class: Metabolism > Nucleotide metabolism

Modules complete in this genome
* De novo purine biosynthesis, PRPP + glutamine => IMP (M00048)
* Adenine ribonucleotide biosynthesis, IMP => ADP,ATP (M00049)
* Guanine ribonucleotide biosynthesis, IMP => GDP,GTP (M00050)
* PRPP biosynthesis, ribose-5P => PRPP (M00005)
